One subsystem of 1950692.0 (lanl/friendlyNets), a genome-scale metabolic model of Bacteroidales bacterium UBA6397: 10 reactions and 17 genes.
The model file names no subsystems; reactions are grouped by the subsystem or pathway that their identifiers have in BiGG, VMH, KEGG or MetaCyc, so a group may be only a fragment of its pathway.

1. Trehalose-6-phosphate phosphohydrolase, EC 3.1.3.12
   Trehalose 6-phosphate + H2O → Phosphate + TRHL  (cytosol)
   Genes: MDA3824172.1

2. alpha,alpha-Trehalose:orthophosphate beta-D-glucosyltransferase, EC 2.4.1.64
   TRHL + Phosphate ⇌ beta-D-Glucose 1-phosphate + D-Glucose  (cytosol)
   Genes: MDA3823898.1

3. Amylomaltase (maltotetraose), EC 2.4.1.25, 2.4.1.8, 3.2.1.20
   Maltose + Maltotetraose ⇌ D-Glucose + Maltopentaose  (cytosol)
   Genes: MDA3824108.1

4. Maltose:phosphate 1-beta-D-glucosyltransferase, EC 2.4.1.8
   Phosphate + Maltose ⇌ D-Glucose + beta-D-Glucose 1-phosphate  (cytosol)
   Genes: MDA3824313.1 or MDA3822625.1 or MDA3823230.1 or MDA3823898.1

5. Amylomaltase (maltopentaose), EC 2.4.1.25, 2.4.1.8, 3.2.1.20
   Maltose + Maltopentaose ⇌ Maltohexaose + D-Glucose  (cytosol)
   Genes: MDA3824108.1

6. Amylomaltase (maltotriose), EC 2.4.1.25, 2.4.1.8, 3.2.1.20
   Amylotriose + Maltose ⇌ D-Glucose + Maltotetraose  (cytosol)
   Genes: MDA3824108.1

7. Maltodextrin glucosidase (maltotriose), EC 2.4.1.8, 3.2.1.20
   H2O + Amylotriose ⇌ D-Glucose + Maltose  (cytosol)
   Genes: MDA3822001.1 or MDA3824023.1 or MDA3821205.1

8. cellobiose:phosphate alpha-D-glucosyltransferase, EC 2.4.1.20
   Phosphate + CELB ⇌ D-Glucose + Glucose-1-phosphate  (cytosol)
   Genes: MDA3823926.1

9. maltose glucohydrolase, EC 3.2.1.20
   Maltose + H2O → 2 D-Glucose  (cytosol)
   Genes: MDA3824070.1 or MDA3822001.1 or MDA3824023.1 or MDA3821205.1

10. cellobiose glucohydrolase, EC 3.2.1.21, 3.2.1.74
   CELB + H2O → 2 D-Glucose  (cytosol)
   Genes: MDA3821091.1 or MDA3822967.1 or MDA3822707.1 or MDA3821273.1 or MDA3823423.1 or MDA3822194.1

Subsystem: Starch and sucrose metabolism